AGORA2 Escherichia coli M605: Glyoxylate and dicarboxylate metabolism
Organism: Escherichia coli M605
20 reactions and 45 genes.

reaction | equation | compartment | EC | gene rule | PMID
2H3OGL: 2-Hydroxy-3-oxoadipate glyoxylate-lyase (carboxylating) | 2-Hydroxy-3-oxoadipate + Carbon dioxide <-> 2-Oxoglutarate + glyoxylate + proton | cytosol | - | ECIG_RS12765 | -
GLXCL: glyoxalate carboligase | 2 glyoxylate + proton -> 2-Hydroxy-3-oxopropanoate + Carbon dioxide | cytosol | 4.1.1.47 | ECIG_RS01040 or ECIG_RS22585 or WP_001385232.1 or WP_001312418.1 | -
HPYRI: hydroxypyruvate isomerase | 3-hydroxypyruvate <-> 2-Hydroxy-3-oxopropanoate | cytosol | 5.3.1.22 | WP_001051320.1 or ECIG_RS10260 or ECIG_RS01045 or WP_000943572.1 or ECIG_RS22580 | -
TRSAR: tartronate semialdehyde reductase irreversible | 2-Hydroxy-3-oxopropanoate + proton + Nicotinamide adenine dinucleotide - reduced -> D-glycerate + Nicotinamide adenine dinucleotide | cytosol | - | (ECIG_RS08105 or WP_001350452.1 or WP_000765828.1 or ECIG_RS01050 or WP_001020473.1 or ECIG_RS22575) or (ECIG_RS01050 or WP_000765828.1 or ECIG_RS08105 or WP_001350452.1 or WP_001020473.1 or ECIG_RS22575) | -
GLYCK2: Glycerate Kinase | ATP + D-glycerate -> D-Glycerate 2-phosphate + ADP + proton | cytosol | 2.7.1.165, 2.7.1.31 | ECIG_RS12030 or WP_001296097.1 or ECIG_RS16365 | -
TRSARry: tartronate semialdehyde reductase, NADP | 2-Hydroxy-3-oxopropanoate + proton + Nicotinamide adenine dinucleotide phosphate - reduced <-> D-glycerate + Nicotinamide adenine dinucleotide phosphate | cytosol | 1.1.1.60 | (ECIG_RS22575 or WP_001020473.1 or ECIG_RS01050 or WP_000765828.1 or ECIG_RS08105 or WP_001350452.1) or (WP_001350452.1 or ECIG_RS08105 or ECIG_RS01050 or WP_000765828.1 or WP_001020473.1 or ECIG_RS22575) | -
GLXO1: Glyoxylate Oxidase | glyoxylate + Water + Nicotinamide adenine dinucleotide -> 2 proton + Nicotinamide adenine dinucleotide - reduced + oxalate(2-) | cytosol | - | WP_001075696.1 or WP_000115933.1 or WP_000153502.1 | -
GLXS: Glyoxylate synthase, reversible | Coenzyme A + proton + L-malate <-> Acetyl-CoA + glyoxylate + Water | cytosol | 2.3.3.9 | 656417.3.3789_45.peg or 656417.3.4928_44.peg | -
FDH: Formate Dehydrogenase | Formate + Nicotinamide adenine dinucleotide -> Carbon dioxide + Nicotinamide adenine dinucleotide - reduced | cytosol | 1.2.1.2 | ECIG_RS17805 or (ECIG_RS17815 or ECIG_RS17820) or ECIG_RS17810 or ECIG_RS17730 or (ECIG_RS04205 or ECIG_RS04210) or ECIG_RS04220 or ECIG_RS04215 or ECIG_RS04200 | -
GCALDDr: Glycolaldehyde dehydrogenase | glycolaldehyde + Water + Nicotinamide adenine dinucleotide <-> glycolate + 2 proton + Nicotinamide adenine dinucleotide - reduced | cytosol | 1.2.1.21 | ECIG_RS18020 | -
GLYCTO1: Glycolate oxidase | glycolate + O2 -> glyoxylate + Hydrogen peroxide | cytosol | 1.1.3.15 | unknown gene and ECIG_RS08870 | -
GLYCTO2: Glycolate oxidase | glycolate + Ubiquinone-8 -> glyoxylate + Ubiquinol-8 | cytosol | 1.1.3.15 | ECIG_RS08875 and ECIG_RS08870 and ECIG_RS08880 | -
GLYCTO3: Glycolate oxidase | glycolate + Menaquinone 8 -> glyoxylate + Menaquinol 8 | cytosol | 1.1.3.15 | ECIG_RS08870 and ECIG_RS08880 and ECIG_RS08875 | -
GLYCTO4: Glycolate oxidase | 2-Demethylmenaquinone 8 + glycolate -> 2-Demethylmenaquinol 8 + glyoxylate | cytosol | 1.1.3.15 | ECIG_RS08875 and ECIG_RS08870 and ECIG_RS08880 | -
LCARS: lacaldehyde reductase (S-propane-1,2-diol forming) | proton + (S)-lactaldehyde + Nicotinamide adenine dinucleotide - reduced <-> (S)-propane-1,2-diol + Nicotinamide adenine dinucleotide | cytosol | 1.1.1.77 | (WP_001350150.1 or ECIG_RS09960) or (ECIG_RS09960 or WP_001350150.1) | -
PGLYCP: Phosphoglycolate Phosphatase | 2-phosphonatoglycolate(3-) + Water -> glycolate + hydrogenphosphate | cytosol | 3.1.3.18 | WP_001031711.1 or ECIG_RS06865 | -
TARCGLYLi: (R,R)-tartrate carboxy-lyase (D-glycerate-forming), irreversible | proton + L-tartrate -> Carbon dioxide + D-glycerate | cytosol | - | ECIG_RS15585 and ECIG_RS15585 | -
TARTD: L(+)-tartrate dehydratase | L-tartrate -> Water + Oxaloacetate | cytosol | 4.2.1.32 | ECIG_RS08385 or ECIG_RS08390 | -
TARTRDH: tartrate dehydrogenase | Nicotinamide adenine dinucleotide + L-tartrate <-> proton + Nicotinamide adenine dinucleotide - reduced + Oxaloglycolate | cytosol | 1.1.1.93 | (ECIG_RS15585 and ECIG_RS15585) or ECIG_RS15585 | -
TARTRDH2: meso-Tartaric acid:NAD+ oxidoreductase | Nicotinamide adenine dinucleotide + meso-Tartrate <-> proton + Nicotinamide adenine dinucleotide - reduced + Oxaloglycolate | cytosol | 1.1.1.93 | (ECIG_RS15585 and ECIG_RS15585) or ECIG_RS15585 | -

Genes: ECIG_RS12765, ECIG_RS17805, ECIG_RS17815, ECIG_RS17820, ECIG_RS17810, ECIG_RS17730, ECIG_RS04205, ECIG_RS04210, ECIG_RS04220, ECIG_RS04215, ECIG_RS04200, ECIG_RS18020, ECIG_RS01040, ECIG_RS22585, WP_001385232.1, WP_001312418.1, WP_001075696.1, WP_000115933.1, WP_000153502.1, 656417.3.3789_45.peg, 656417.3.4928_44.peg, ECIG_RS12030, WP_001296097.1, ECIG_RS16365, ECIG_RS08870, ECIG_RS08875, ECIG_RS08880, WP_001051320.1, ECIG_RS10260, ECIG_RS01045, WP_000943572.1, ECIG_RS22580, WP_001350150.1, ECIG_RS09960, WP_001031711.1, ECIG_RS06865, ECIG_RS15585, ECIG_RS08385, ECIG_RS08390, ECIG_RS08105, WP_001350452.1, WP_000765828.1, ECIG_RS01050, WP_001020473.1, ECIG_RS22575